One subsystem of Path2Models BMID000000141685, a genome-scale metabolic model of Vibrio furnissii (strain DSM 14383 / NCTC 11218): 1 reaction and 1 gene.
The model assigns no subsystems; reactions are grouped by the KEGG pathway of their KEGG reaction, so a group may be only a fragment of its pathway. Arrows are two-way because the pipeline did not curate directions.

reaction | equation | compartment | EC | gene rule | PMID
FMNH2:NAD+ oxidoreductase | 2 H(+) + NADH(2-) + flavin mononucleotide ⇌ FMNH2 + NAD(+) | intracellular | 1.5.1.-, 1.5.1.29, 1.5.1.39, 1.5.1.41, 1.5.1.42 | vfu_A00054 | -

Subsystem: Biosynthesis of type II polyketide products